NausubeliERTm2 (maureencarey/paradigm): Transport
Organism: an organism or community that the file does not name
107 reactions and 13 genes.
The model file names no subsystems; reactions are grouped by the subsystem or pathway that their identifiers have in BiGG, VMH, KEGG or MetaCyc, so a group may be only a fragment of its pathway.

reaction | equation | compartment | EC | gene rule | PMID
MOBDabc: Molybdate transport via ABC system | ATP [cytosol] + H2O [cytosol] + Molybdate [extracellular space] -> ADP [cytosol] + H+ [cytosol] + Molybdate [cytosol] + Phosphate [cytosol] | several | 3.6.3.29 | NERG_01988-t26_1-p1 | -
SULabc: Sulfate transport via ABC system | ATP [cytosol] + H2O [cytosol] + Sulfate [extracellular space] -> ADP [cytosol] + H+ [cytosol] + Phosphate [cytosol] + Sulfate [cytosol] | several | 3.6.3.25 | NERG_01988-t26_1-p1 or NERG_02095-t26_1-p1 | -
XYLabc: D-xylose transport via ABC system | ATP [cytosol] + H2O [cytosol] + D-Xylose [extracellular space] -> ADP [cytosol] + H+ [cytosol] + Phosphate [cytosol] + D-Xylose [cytosol] | several | - | NERG_01988-t26_1-p1 | -
TSULabc: Thiosulfate transport via ABC system | ATP [cytosol] + H2O [cytosol] + Thiosulfate [extracellular space] -> ADP [cytosol] + H+ [cytosol] + Phosphate [cytosol] + Thiosulfate [cytosol] | several | 3.6.3.25 | NERG_01988-t26_1-p1 or NERG_02095-t26_1-p1 | -
XYLBabc: Xylobiose ABC transport | ATP [cytosol] + H2O [cytosol] + Xylobiose [extracellular space] -> ADP [cytosol] + H+ [cytosol] + Phosphate [cytosol] + Xylobiose [cytosol] | several | - | NERG_01988-t26_1-p1 | -
ETHSabc: Ethanesulfonate transport via ABC system | ATP [cytosol] + Ethanesulfonate [extracellular space] + H2O [cytosol] -> ADP [cytosol] + Ethanesulfonate [cytosol] + H+ [cytosol] + Phosphate [cytosol] | several | - | NERG_02095-t26_1-p1 | -
HEXSabc: Hexanesulfonate transport via ABC system | ATP [cytosol] + H2O [cytosol] + Hexanesulfonate [extracellular space] -> ADP [cytosol] + H+ [cytosol] + Hexanesulfonate [cytosol] + Phosphate [cytosol] | several | - | NERG_02095-t26_1-p1 | -
LCYSTabc: Cysteate transport via ABC system | L-Cysteate [extracellular space] + ATP [cytosol] + H2O [cytosol] -> L-Cysteate [cytosol] + ADP [cytosol] + H+ [cytosol] + Phosphate [cytosol] | several | - | NERG_02095-t26_1-p1 | -
MSO3abc: Methanesulfonate transport via ABC system | ATP [cytosol] + H2O [cytosol] + Methanesulfonate [extracellular space] -> ADP [cytosol] + H+ [cytosol] + Methanesulfonate [cytosol] + Phosphate [cytosol] | several | - | NERG_02095-t26_1-p1 | -
Cut1: Copper export via ATPase | ATP [cytosol] + Copper [cytosol] + H2O [cytosol] -> ADP [cytosol] + Copper [extracellular space] + H+ [cytosol] + Phosphate [cytosol] | several | 3.6.3.4 | NERG_02045-t26_1-p1 | -
Kabc: Potassium ABC transporter | ATP [cytosol] + H2O [cytosol] + Potassium [extracellular space] -> ADP [cytosol] + H+ [cytosol] + Potassium [cytosol] + Phosphate [cytosol] | several | 3.6.3.10, 3.6.3.12 | NERG_02045-t26_1-p1 | -
PIabc: Phosphate transport via ABC system | ATP [cytosol] + H2O [cytosol] + Phosphate [extracellular space] -> ADP [cytosol] + H+ [cytosol] + 2 Phosphate [cytosol] | several | 3.6.3.27 | NERG_00669-t26_1-p1 | -
SPMDabc: Spermidine transport via ABC system | ATP [cytosol] + H2O [cytosol] + Spermidine [extracellular space] -> ADP [cytosol] + H+ [cytosol] + Phosphate [cytosol] + Spermidine [cytosol] | several | 3.6.3.31 | NERG_01906-t26_1-p1 | -
TREabc: Trehalose  transport via ABC system | ATP [cytosol] + H2O [cytosol] + Trehalose [extracellular space] -> ADP [cytosol] + H+ [cytosol] + Phosphate [cytosol] + Trehalose [cytosol] | several | - | NERG_01988-t26_1-p1 | -
FE3abc: Iron (III) transport via ABC system | ATP [cytosol] + Iron (Fe3+) [extracellular space] + H2O [cytosol] -> ADP [cytosol] + Iron (Fe3+) [cytosol] + H+ [cytosol] + Phosphate [cytosol] | several | 3.6.3.30 | NERG_01573-t26_1-p1 or NERG_01988-t26_1-p1 | -
PTRCabc: Putrescine transport via ABC system | ATP [cytosol] + H2O [cytosol] + Putrescine [extracellular space] -> ADP [cytosol] + H+ [cytosol] + Phosphate [cytosol] + Putrescine [cytosol] | several | 3.6.3.31 | NERG_01906-t26_1-p1 | -
NaKt_1: Na+/K+ Exchanging ATPase | ATP [cytosol] + H2O [cytosol] + Potassium [extracellular space] + Sodium [cytosol] -> ADP [cytosol] + H+ [cytosol] + Potassium [cytosol] + Sodium [extracellular space] + Phosphate [cytosol] | several | 3.6.3.9 | NERG_02045-t26_1-p1 | -
INSTabc: Inositol transport in via ABC transport | ATP [cytosol] + H2O [cytosol] + Myo-Inositol [extracellular space] -> ADP [cytosol] + H+ [cytosol] + Myo-Inositol [cytosol] + Phosphate [cytosol] | several | - | NERG_01988-t26_1-p1 | -
CA2abc1: Calcium efflux  via ABC system | ATP [cytosol] + Calcium [cytosol] + H2O [cytosol] -> ADP [cytosol] + Calcium [extracellular space] + H+ [cytosol] + Phosphate [cytosol] | several | 3.6.3.8 | NERG_02045-t26_1-p1 | -
CBL2abc: Cobalamin uptake in via ABC transport | ATP [cytosol] + Cob II alamin C62H88CoN13O14P [extracellular space] + H2O [cytosol] -> ADP [cytosol] + Cob II alamin C62H88CoN13O14P [cytosol] + H+ [cytosol] + Phosphate [cytosol] | several | - | NERG_01988-t26_1-p1 | -
FERRICHabc: Ferrichrome transport via ABC system | ATP [cytosol] + Ferrichrome C24H38FeN9O11 [extracellular space] + H2O [cytosol] -> ADP [cytosol] + Ferrichrome C24H38FeN9O11 [cytosol] + H+ [cytosol] + Phosphate [cytosol] | several | - | NERG_02085-t26_1-p1 | -
SULAabc: Sulfoacetate transport via ABC system | ATP [cytosol] + H2O [cytosol] + Sulfoacetate [extracellular space] -> ADP [cytosol] + H+ [cytosol] + Phosphate [cytosol] + Sulfoacetate [cytosol] | several | - | NERG_02095-t26_1-p1 | -
MALTabc: Maltose transport via ABC system | ATP [cytosol] + H2O [cytosol] + Maltose [extracellular space] -> ADP [cytosol] + H+ [cytosol] + Maltose [cytosol] + Phosphate [cytosol] | several | 3.6.3.19 | NERG_01988-t26_1-p1 | -
RIBabc: D-ribose transport via ABC system | ATP [cytosol] + H2O [cytosol] + D-Ribose [extracellular space] -> ADP [cytosol] + H+ [cytosol] + Phosphate [cytosol] + D-Ribose [cytosol] | several | 3.6.3.17 | NERG_01988-t26_1-p1 | -
ZNabc: Zinc transport via ABC system | ATP [cytosol] + H2O [cytosol] + Zinc [extracellular space] -> ADP [cytosol] + H+ [cytosol] + Phosphate [cytosol] + Zinc [cytosol] | several | 3.6.3.5 | NERG_00669-t26_1-p1 or NERG_01988-t26_1-p1 or NERG_02085-t26_1-p1 | -
FEDCabc: Iron  III  dicitrate transport via ABC system | ATP [cytosol] + 2 Citrate [extracellular space] + Iron (Fe3+) [extracellular space] + H2O [cytosol] -> ADP [cytosol] + 2 Citrate [cytosol] + Iron (Fe3+) [cytosol] + H+ [cytosol] + Phosphate [cytosol] | several | - | NERG_01988-t26_1-p1 | -
GLNabc: L-glutamine transport via ABC system | ATP [cytosol] + L-Glutamine [extracellular space] + H2O [cytosol] -> ADP [cytosol] + L-Glutamine [cytosol] + H+ [cytosol] + Phosphate [cytosol] | several | 3.6.3.21 | NERG_00669-t26_1-p1 or NERG_01988-t26_1-p1 | -
MALTHPabc | ATP [cytosol] + H2O [cytosol] + Maltoheptaose [extracellular space] -> ADP [cytosol] + H+ [cytosol] + Maltoheptaose [cytosol] + Phosphate [cytosol] | several | - | NERG_01988-t26_1-p1 | -
COBALTt5: Cobalt (Co+2) transport via diffusion (extracellular to cytoplasm) | Co2+ [cytosol] -> Co2+ [extracellular space] | several | - | NERG_00367-t26_1-p1 | -
TAURabc: Taurine transport via ABC system | ATP [cytosol] + H2O [cytosol] + Taurine C2H7NO3S [extracellular space] -> ADP [cytosol] + H+ [cytosol] + Phosphate [cytosol] + Taurine C2H7NO3S [cytosol] | several | 3.6.3.36 | NERG_02095-t26_1-p1 | -
MOPSabc: MOPS transport via ABC system | ATP [cytosol] + H2O [cytosol] + MOPS [extracellular space] -> ADP [cytosol] + H+ [cytosol] + MOPS [cytosol] + Phosphate [cytosol] | several | - | NERG_02095-t26_1-p1 | -
FE2abc: Iron (II) transport via ABC system | ATP [cytosol] + Fe2+ [extracellular space] + H2O [cytosol] -> ADP [cytosol] + Fe2+ [cytosol] + H+ [cytosol] + Phosphate [cytosol] | several | - | NERG_01573-t26_1-p1 or NERG_01988-t26_1-p1 or NERG_02357-t26_1-p1 | -
MNabc: Manganese transport via ABC system | ATP [cytosol] + H2O [cytosol] + Manganese [extracellular space] -> ADP [cytosol] + H+ [cytosol] + Manganese [cytosol] + Phosphate [cytosol] | several | 3.6.3.35 | NERG_00669-t26_1-p1 or NERG_01988-t26_1-p1 or NERG_02095-t26_1-p1 | -
GLCabc: D-glucose transport via ABC system | ATP [cytosol] + D-Glucose [extracellular space] + H2O [cytosol] -> ADP [cytosol] + D-Glucose [cytosol] + H+ [cytosol] + Phosphate [cytosol] | several | 3.6.3.17 | NERG_01988-t26_1-p1 | -
ATPS1: H+-exporting ATPase | ATP [cytosol] + H2O [cytosol] + H+ [cytosol] -> ADP [cytosol] + 2 H+ [extracellular space] + Phosphate [cytosol] | several | 3.6.3.6 | NERG_00783-t26_1-p1 | -
CD2abc1: Cadmium transport out via ABC system | ATP [cytosol] + Cadmium [cytosol] + H2O [cytosol] -> ADP [cytosol] + Cadmium [extracellular space] + H+ [cytosol] + Phosphate [cytosol] | several | 3.6.3.3, 3.6.3.46 | NERG_00324-t26_1-p1 | -
XYL3abc: Xylotriose ABC transport | ATP [cytosol] + H2O [cytosol] + Xylotriose [extracellular space] -> ADP [cytosol] + H+ [cytosol] + Phosphate [cytosol] + Xylotriose [cytosol] | several | - | NERG_01988-t26_1-p1 | -
XYLANabc: Oligo-xylan ABC transport | ATP [cytosol] + H2O [cytosol] + Xylan (4 backbone units, 1 glcur side chain) [extracellular space] -> ADP [cytosol] + H+ [cytosol] + Phosphate [cytosol] + Xylan (4 backbone units, 1 glcur side chain) [cytosol] | several | - | NERG_01988-t26_1-p1 | -
BUTSabc: Butanesulfonate transport via ABC system | ATP [cytosol] + Butanesulfonate [extracellular space] + H2O [cytosol] -> ADP [cytosol] + Butanesulfonate [cytosol] + H+ [cytosol] + Phosphate [cytosol] | several | - | NERG_02095-t26_1-p1 | -
ISTNTabc: Isethionate transport via ABC system | ATP [cytosol] + H2O [cytosol] + Isethionate [extracellular space] -> ADP [cytosol] + H+ [cytosol] + Isethionate [cytosol] + Phosphate [cytosol] | several | - | NERG_02095-t26_1-p1 | -
PPA_1: Pyrophosphate energized proton pump | H2O [cytosol] + Diphosphate [cytosol] -> H+ [extracellular space] + 2 Phosphate [cytosol] | several | 3.6.1.1 | - | -
ATPS3r: ATP synthase three protons for one ATP | ADP [cytosol] + 3 H+ [extracellular space] + Phosphate [cytosol] -> ATP [cytosol] + H2O [cytosol] + 2 H+ [cytosol] | several | - | - | -
GLYC3Pabc: Sn-Glycerol 3-phosphate transport via ABC system | ATP [cytosol] + Glycerol 3-phosphate [extracellular space] + H2O [cytosol] -> ADP [cytosol] + Glycerol 3-phosphate [cytosol] + H+ [cytosol] + Phosphate [cytosol] | several | 3.6.3.20 | - | -
PG141abcppc: Phosphatidylglycerol transport via ABC system (n-C14:1, periplasm) | ATP [cytosol] + H2O [cytosol] + Phosphatidylglycerol (ditetradec-7-enoyl, n-C14:1) [cytosol] -> ADP [cytosol] + H+ [cytosol] + Phosphatidylglycerol (ditetradec-7-enoyl, n-C14:1) [extracellular space] + Phosphate [cytosol] | several | - | NERG_01573-t26_1-p1 | -
PG180abcppc: Phosphatidylglycerol transport via ABC system (n-C18:0, periplasm) | ATP [cytosol] + H2O [cytosol] + Phosphatidylglycerol (dioctadecanoyl, n-C18:0) [cytosol] -> ADP [cytosol] + H+ [cytosol] + Phosphatidylglycerol (dioctadecanoyl, n-C18:0) [extracellular space] + Phosphate [cytosol] | several | - | NERG_01573-t26_1-p1 | -
FE3DHBZSabcppc: Ferric 2,3-dihydroxybenzoylserine transport via ABC system (periplasm) | ATP [cytosol] + Ferric 2,3-dihydroxybenzoylserine [extracellular space] + H2O [cytosol] -> ADP [cytosol] + Ferric 2,3-dihydroxybenzoylserine [cytosol] + H+ [cytosol] + Phosphate [cytosol] | several | - | NERG_02085-t26_1-p1 or NERG_02095-t26_1-p1 | -
PGP140abcppc: Phosphatidylglycerophosphate transport via ABC system (n-C14:0, periplasm) | ATP [cytosol] + H2O [cytosol] + Phosphatidylglycerophosphate (ditetradecanoyl, n-C14:0) [cytosol] -> ADP [cytosol] + H+ [cytosol] + Phosphatidylglycerophosphate (ditetradecanoyl, n-C14:0) [extracellular space] + Phosphate [cytosol] | several | - | NERG_01573-t26_1-p1 | -
FEENTERabcppc: Fe-enterobactin transport via ABC system (periplasm) | ATP [cytosol] + Fe-enterobactin [extracellular space] + H2O [cytosol] -> ADP [cytosol] + Fe-enterobactin [cytosol] + H+ [cytosol] + Phosphate [cytosol] | several | - | NERG_02085-t26_1-p1 or NERG_02095-t26_1-p1 | -
GLYC2Pabcppc: Sn-Glycerol 2-phosphate transport via ABC system (periplasm) | ATP [cytosol] + Glycerol 2-phosphate [extracellular space] + H2O [cytosol] -> ADP [cytosol] + Glycerol 2-phosphate [cytosol] + H+ [cytosol] + Phosphate [cytosol] | several | - | NERG_01988-t26_1-p1 | -
LIPAabcppc: Lipid A transport via ABC system (periplasm) | ATP [cytosol] + H2O [cytosol] + KDO(2)-lipid (A) [cytosol] -> ADP [cytosol] + H+ [cytosol] + KDO(2)-lipid (A) [extracellular space] + Phosphate [cytosol] | several | - | NERG_01573-t26_1-p1 | -
FACOAL120t2ppc: Fatty-acid-CoA ligase (dodecanoate transport via vectoral Co-A coupling) | ATP [cytosol] + CoA [cytosol] + Dodecanoate (n-C12:0) [extracellular space] + H+ [extracellular space] -> AMP [cytosol] + Dodecanoyl-CoA (n-C12:0CoA) [cytosol] + H+ [cytosol] + Diphosphate [cytosol] | several | - | NERG_02008-t26_1-p1 | -
PA141abcppc: Phosphatidate transport via ABC system (n-C14:1, periplasm) | ATP [cytosol] + H2O [cytosol] + 1,2-ditetradec-7-enoyl-sn-glycerol 3-phosphate [cytosol] -> ADP [cytosol] + H+ [cytosol] + 1,2-ditetradec-7-enoyl-sn-glycerol 3-phosphate [extracellular space] + Phosphate [cytosol] | several | - | NERG_01573-t26_1-p1 | -
FACOAL80t2ppc: Fatty-acid-CoA ligase (octanoate transport via vectoral Co-A coupling) | ATP [cytosol] + CoA [cytosol] + H+ [extracellular space] + Octanoate (n-C8:0) [extracellular space] -> AMP [cytosol] + H+ [cytosol] + Octanoyl-CoA (n-C8:0CoA) [cytosol] + Diphosphate [cytosol] | several | - | NERG_02008-t26_1-p1 | -
G3PCabcppc: Sn-glycerol-3-phosphocholine transport via ABC system (periplasm) | ATP [cytosol] + Sn-Glycero-3-phosphocholine [extracellular space] + H2O [cytosol] -> ADP [cytosol] + Sn-Glycero-3-phosphocholine [cytosol] + H+ [cytosol] + Phosphate [cytosol] | several | - | NERG_01988-t26_1-p1 or NERG_02095-t26_1-p1 | -
G3PGabcppc: Sn-glycerol-3-phosphoglycerol transport via ABC system (periplasm) | ATP [cytosol] + Glycerophosphoglycerol [extracellular space] + H2O [cytosol] -> ADP [cytosol] + Glycerophosphoglycerol [cytosol] + H+ [cytosol] + Phosphate [cytosol] | several | - | NERG_01988-t26_1-p1 or NERG_02095-t26_1-p1 | -
GLCGLYCabcpp_sync: Glucosylglycerol ABC transporter (periplasm) | ATP [cytosol] + 2-(beta-D-Glucosyl)-sn-glycerol [extracellular space] + H2O [cytosol] -> ADP [cytosol] + 2-(beta-D-Glucosyl)-sn-glycerol [cytosol] + H+ [cytosol] + Phosphate [cytosol] | several | - | NERG_01988-t26_1-p1 | -
SALCHS4FEabcppc: Salmochelin S4 Fe III transport via ABC system periplasm | ATP [cytosol] + H2O [cytosol] + Salmochelin-S4-Fe-III [extracellular space] -> ADP [cytosol] + H+ [cytosol] + Phosphate [cytosol] + Salmochelin-S4-Fe-III [cytosol] | several | - | NERG_02085-t26_1-p1 or NERG_02095-t26_1-p1 | -
PE160abcppc: Phosphatidylethanolamine transport via ABC system (n-C16:0, periplasm) | ATP [cytosol] + H2O [cytosol] + Phosphatidylethanolamine (dihexadecanoyl, n-C16:0) [cytosol] -> ADP [cytosol] + H+ [cytosol] + Phosphatidylethanolamine (dihexadecanoyl, n-C16:0) [extracellular space] + Phosphate [cytosol] | several | - | NERG_01573-t26_1-p1 | -
PE161abcppc: Phosphatidylethanolamine transport via ABC system (n-C16:1, periplasm) | ATP [cytosol] + H2O [cytosol] + Phosphatidylethanolamine (dihexadec-9enoyl, n-C16:1) [cytosol] -> ADP [cytosol] + H+ [cytosol] + Phosphatidylethanolamine (dihexadec-9enoyl, n-C16:1) [extracellular space] + Phosphate [cytosol] | several | - | NERG_01573-t26_1-p1 | -
PG120abcppc: Phosphatidylglycerol transport via ABC system (n-C12:0, periplasm) | ATP [cytosol] + H2O [cytosol] + Phosphatidylglycerol (didodecanoyl, n-C12:0) [cytosol] -> ADP [cytosol] + H+ [cytosol] + Phosphatidylglycerol (didodecanoyl, n-C12:0) [extracellular space] + Phosphate [cytosol] | several | - | NERG_01573-t26_1-p1 | -
PG140abcppc: Phosphatidylglycerol transport via ABC system (n-C14:0, periplasm) | ATP [cytosol] + H2O [cytosol] + Phosphatidylglycerol (ditetradecanoyl, n-C14:0) [cytosol] -> ADP [cytosol] + H+ [cytosol] + Phosphatidylglycerol (ditetradecanoyl, n-C14:0) [extracellular space] + Phosphate [cytosol] | several | - | NERG_01573-t26_1-p1 | -
PG181abcppc: Phosphatidylglycerol transport via ABC system (n-C18:1, periplasm) | ATP [cytosol] + H2O [cytosol] + Phosphatidylglycerol (dioctadec-11-enoyl, n-C18:1) [cytosol] -> ADP [cytosol] + H+ [cytosol] + Phosphatidylglycerol (dioctadec-11-enoyl, n-C18:1) [extracellular space] + Phosphate [cytosol] | several | - | NERG_01573-t26_1-p1 | -
SALCHS2FEabcppc: Salmochelin s2 Fe III transport via ABC system periplasm | ATP [cytosol] + H2O [cytosol] + Salmochelin-S2-Fe-III [extracellular space] -> ADP [cytosol] + H+ [cytosol] + Phosphate [cytosol] + Salmochelin-S2-Fe-III [cytosol] | several | - | NERG_02085-t26_1-p1 or NERG_02095-t26_1-p1 | -
PGP161abcppc: Phosphatidylglycerophosphate transport via ABC system (n-C16:1, periplasm) | ATP [cytosol] + H2O [cytosol] + Phosphatidylglycerophosphate (dihexadec-9-enoyl, n-C16:1) [cytosol] -> ADP [cytosol] + H+ [cytosol] + Phosphatidylglycerophosphate (dihexadec-9-enoyl, n-C16:1) [extracellular space] + Phosphate [cytosol] | several | - | NERG_01573-t26_1-p1 | -
G3PEabcppc: Sn-glycerol-3-phosphoethanolamine transport via ABC system (periplasm) | ATP [cytosol] + Sn-Glycero-3-phosphoethanolamine [extracellular space] + H2O [cytosol] -> ADP [cytosol] + Sn-Glycero-3-phosphoethanolamine [cytosol] + H+ [cytosol] + Phosphate [cytosol] | several | - | NERG_01988-t26_1-p1 or NERG_02095-t26_1-p1 | -
PGP180abcppc: Phosphatidylglycerophosphate transport via ABC system (n-C18:0, periplasm) | ATP [cytosol] + H2O [cytosol] + Phosphatidylglycerophosphate (dioctadecanoyl, n-C18:0) [cytosol] -> ADP [cytosol] + H+ [cytosol] + Phosphatidylglycerophosphate (dioctadecanoyl, n-C18:0) [extracellular space] + Phosphate [cytosol] | several | - | NERG_01573-t26_1-p1 | -
K2L4Aabcppc: KDO(2)-lipid IV A transport via ABC system (periplasm) | ATP [cytosol] + H2O [cytosol] + KDO(2)-lipid IV(A) [cytosol] -> ADP [cytosol] + H+ [cytosol] + KDO(2)-lipid IV(A) [extracellular space] + Phosphate [cytosol] | several | - | NERG_01573-t26_1-p1 | -
PA120abcppc: Phosphatidate transport via ABC system (n-C12:0, periplasm) | ATP [cytosol] + H2O [cytosol] + 1,2-didodecanoyl-sn-glycerol 3-phosphate [cytosol] -> ADP [cytosol] + H+ [cytosol] + 1,2-didodecanoyl-sn-glycerol 3-phosphate [extracellular space] + Phosphate [cytosol] | several | - | NERG_01573-t26_1-p1 | -
PA161abcppc: Phosphatidate transport via ABC system (n-C16:1, periplasm) | ATP [cytosol] + H2O [cytosol] + 1,2-dihexadec-9-enoyl-sn-glycerol 3-phosphate [cytosol] -> ADP [cytosol] + H+ [cytosol] + 1,2-dihexadec-9-enoyl-sn-glycerol 3-phosphate [extracellular space] + Phosphate [cytosol] | several | - | NERG_01573-t26_1-p1 | -
PA180abcppc: Phosphatidate transport via ABC system (n-C18:0, periplasm) | ATP [cytosol] + H2O [cytosol] + 1,2-dioctadecanoyl-sn-glycerol 3-phosphate [cytosol] -> ADP [cytosol] + H+ [cytosol] + 1,2-dioctadecanoyl-sn-glycerol 3-phosphate [extracellular space] + Phosphate [cytosol] | several | - | NERG_01573-t26_1-p1 | -
PA181abcppc: Phosphatidate transport via ABC system (n-C18:1, periplasm) | ATP [cytosol] + H2O [cytosol] + 1,2-dioctadec-11-enoyl-sn-glycerol 3-phosphate [cytosol] -> ADP [cytosol] + H+ [cytosol] + 1,2-dioctadec-11-enoyl-sn-glycerol 3-phosphate [extracellular space] + Phosphate [cytosol] | several | - | NERG_01573-t26_1-p1 | -
FACOAL140t2ppc: Fatty-acid-CoA ligase (tetradecanoate transport via vectoral Co-A coupling) | ATP [cytosol] + CoA [cytosol] + H+ [extracellular space] + Tetradecanoate (n-C14:0) [extracellular space] -> AMP [cytosol] + H+ [cytosol] + Diphosphate [cytosol] + Tetradecanoyl-CoA (n-C14:0CoA) [cytosol] | several | - | NERG_02008-t26_1-p1 | -
PE141abcppc: Phosphatidylethanolamine transport via ABC system (n-C14:1, periplasm) | ATP [cytosol] + H2O [cytosol] + Phosphatidylethanolamine (ditetradec-7-enoyl, n-C14:1) [cytosol] -> ADP [cytosol] + H+ [cytosol] + Phosphatidylethanolamine (ditetradec-7-enoyl, n-C14:1) [extracellular space] + Phosphate [cytosol] | several | - | NERG_01573-t26_1-p1 | -
FACOAL141t2ppc: Fatty-acid-CoA ligase (tetradecenoate transport via vectoral Co-A coupling) | ATP [cytosol] + CoA [cytosol] + H+ [extracellular space] + Tetradecenoate (n-C14:1) [extracellular space] -> AMP [cytosol] + H+ [cytosol] + Diphosphate [cytosol] + Tetradecenoyl-CoA (n-C14:1CoA) [cytosol] | several | - | NERG_02008-t26_1-p1 | -
FACOAL160t2ppc: Fatty-acid-CoA ligase (hexadecanoate transport via vectoral Co-A coupling) | ATP [cytosol] + CoA [cytosol] + H+ [extracellular space] + Hexadecanoate (n-C16:0) [extracellular space] -> AMP [cytosol] + H+ [cytosol] + Palmitoyl-CoA (n-C16:0CoA) [cytosol] + Diphosphate [cytosol] | several | - | NERG_02008-t26_1-p1 | -
FACOAL181t2ppc: Fatty-acid-CoA ligase (octadecenoate transport via vectoral Co-A coupling) | ATP [cytosol] + CoA [cytosol] + H+ [extracellular space] + Octadecenoate (n-C18:1) [extracellular space] -> AMP [cytosol] + H+ [cytosol] + Octadecenoyl-CoA (n-C18:1CoA) [cytosol] + Diphosphate [cytosol] | several | - | NERG_02008-t26_1-p1 | -
PG161abcppc: Phosphatidylglycerol transport via ABC system (n-C16:1, periplasm) | ATP [cytosol] + H2O [cytosol] + Phosphatidylglycerol (dihexadec-9-enoyl, n-C16:1) [cytosol] -> ADP [cytosol] + H+ [cytosol] + Phosphatidylglycerol (dihexadec-9-enoyl, n-C16:1) [extracellular space] + Phosphate [cytosol] | several | - | NERG_01573-t26_1-p1 | -
FACOAL60t2ppc: Fatty-acid-CoA ligase (hexanoate transport via vectoral Co-A coupling) | ATP [cytosol] + CoA [cytosol] + H+ [extracellular space] + Hexanoate (n-C6:0) [extracellular space] -> AMP [cytosol] + H+ [cytosol] + Hexanoyl-CoA (n-C6:0CoA) [cytosol] + Diphosphate [cytosol] | several | - | NERG_02008-t26_1-p1 | -
PE120abcppc: Phosphatidylethanolamine transport via ABC system (n-C12:0, periplasm) | ATP [cytosol] + H2O [cytosol] + Phosphatidylethanolamine (didodecanoyl, n-C12:0) [cytosol] -> ADP [cytosol] + H+ [cytosol] + Phosphatidylethanolamine (didodecanoyl, n-C12:0) [extracellular space] + Phosphate [cytosol] | several | - | NERG_01573-t26_1-p1 | -
PGP160abcppc: Phosphatidylglycerophosphate transport via ABC system (n-C16:0, periplasm) | ATP [cytosol] + H2O [cytosol] + Phosphatidylglycerophosphate (dihexadecanoyl, n-C16:0) [cytosol] -> ADP [cytosol] + H+ [cytosol] + Phosphatidylglycerophosphate (dihexadecanoyl, n-C16:0) [extracellular space] + Phosphate [cytosol] | several | - | NERG_01573-t26_1-p1 | -
PE180abcppc: Phosphatidylethanolamine transport via ABC system (n-C18:0, periplasm) | ATP [cytosol] + H2O [cytosol] + Phosphatidylethanolamine (dioctadecanoyl, n-C18:0) [cytosol] -> ADP [cytosol] + H+ [cytosol] + Phosphatidylethanolamine (dioctadecanoyl, n-C18:0) [extracellular space] + Phosphate [cytosol] | several | - | NERG_01573-t26_1-p1 | -
PGP181abcppc: Phosphatidylglycerophosphate transport via ABC system (n-C18:1, periplasm) | ATP [cytosol] + H2O [cytosol] + Phosphatidylglycerophosphate (dioctadec-11-enoyl, n-C18:1) [cytosol] -> ADP [cytosol] + H+ [cytosol] + Phosphatidylglycerophosphate (dioctadec-11-enoyl, n-C18:1) [extracellular space] + Phosphate [cytosol] | several | - | NERG_01573-t26_1-p1 | -
PE181abcppc: Phosphatidylethanolamine transport via ABC system (n-C18:1, periplasm) | ATP [cytosol] + H2O [cytosol] + Phosphatidylethanolamine (dioctadec-11-enoyl, n-C18:1) [cytosol] -> ADP [cytosol] + H+ [cytosol] + Phosphatidylethanolamine (dioctadec-11-enoyl, n-C18:1) [extracellular space] + Phosphate [cytosol] | several | - | NERG_01573-t26_1-p1 | -
FACOAL100t2ppc: Fatty-acid-CoA ligase (decanoate transport via vectoral Co-A coupling) | ATP [cytosol] + CoA [cytosol] + Decanoate (n-C10:0) [extracellular space] + H+ [extracellular space] -> AMP [cytosol] + Decanoyl-CoA (n-C10:0CoA) [cytosol] + H+ [cytosol] + Diphosphate [cytosol] | several | - | NERG_02008-t26_1-p1 | -
FACOAL161t2ppc: Fatty-acid-CoA ligase (hexadecenoate transport via vectoral Co-A coupling) | ATP [cytosol] + CoA [cytosol] + H+ [extracellular space] + Hexadecenoate (n-C16:1) [extracellular space] -> AMP [cytosol] + H+ [cytosol] + Hexadecenoyl-CoA (n-C16:1CoA) [cytosol] + Diphosphate [cytosol] | several | - | NERG_02008-t26_1-p1 | -
FACOAL180t2ppc: Fatty-acid-CoA ligase (octadecanoate transport via vectoral Co-A coupling) | ATP [cytosol] + CoA [cytosol] + H+ [extracellular space] + Octadecanoate (n-C18:0) [extracellular space] -> AMP [cytosol] + H+ [cytosol] + Diphosphate [cytosol] + Stearoyl-CoA (n-C18:0CoA) [cytosol] | several | - | NERG_02008-t26_1-p1 | -
G3PIabcppc: Sn-glycerol-3-phosphoethanolamine transport via ABC system (periplasm) | ATP [cytosol] + Sn-Glycero-3-phospho-1-inositol [extracellular space] + H2O [cytosol] -> ADP [cytosol] + Sn-Glycero-3-phospho-1-inositol [cytosol] + H+ [cytosol] + Phosphate [cytosol] | several | - | NERG_01988-t26_1-p1 or NERG_02095-t26_1-p1 | -
G3PSabcppc: Sn-glycerol-3-phosphoserine transport via ABC system (periplasm) | ATP [cytosol] + Glycerophosphoserine [extracellular space] + H2O [cytosol] -> ADP [cytosol] + Glycerophosphoserine [cytosol] + H+ [cytosol] + Phosphate [cytosol] | several | - | NERG_01988-t26_1-p1 or NERG_02095-t26_1-p1 | -
CRO4abcppc: Chromate transport via ABC system (periplasm) | ATP [cytosol] + Chromate [extracellular space] + H2O [cytosol] -> ADP [cytosol] + Chromate [cytosol] + H+ [cytosol] + Phosphate [cytosol] | several | - | NERG_01906-t26_1-p1 | -
FE3Gabcppc: Iron (III) transport via ABC system (GTP) (periplasm) | Iron (Fe3+) [extracellular space] + GTP [cytosol] + H2O [cytosol] -> Iron (Fe3+) [cytosol] + GDP [cytosol] + H+ [cytosol] + Phosphate [cytosol] | several | - | NERG_02236-t26_1-p1 | -
GM1LIPAabcppc: Geobacter metallireucens modelified lipid A transport via ABC system (periplasm) | ATP [cytosol] + H2O [cytosol] + Heptosyl-glucosyl-heptosyl-heptosyl-kdo2-lipidA [cytosol] -> ADP [cytosol] + H+ [cytosol] + Heptosyl-glucosyl-heptosyl-heptosyl-kdo2-lipidA [extracellular space] + Phosphate [cytosol] | several | - | NERG_01573-t26_1-p1 | -
GM2LIPAabcppc: Geobacter metallireucens modelified lipid A transport via ABC system (periplasm) | ATP [cytosol] + H2O [cytosol] + Heptosyl-glucosyl-heptosyl-heptosyl-kdo2-lipidA (glucosediamine) [cytosol] -> ADP [cytosol] + H+ [cytosol] + Heptosyl-glucosyl-heptosyl-heptosyl-kdo2-lipidA (glucosediamine) [extracellular space] + Phosphate [cytosol] | several | - | NERG_01573-t26_1-p1 | -
PA140abcppc: Phosphatidate transport via ABC system (n-C14:0, periplasm) | ATP [cytosol] + H2O [cytosol] + 1,2-ditetradecanoyl-sn-glycerol 3-phosphate [cytosol] -> ADP [cytosol] + H+ [cytosol] + 1,2-ditetradecanoyl-sn-glycerol 3-phosphate [extracellular space] + Phosphate [cytosol] | several | - | NERG_01573-t26_1-p1 | -
PA160abcppc: Phosphatidate transport via ABC system (n-C16:0, periplasm) | ATP [cytosol] + H2O [cytosol] + 1,2-dihexadecanoyl-sn-glycerol 3-phosphate [cytosol] -> ADP [cytosol] + H+ [cytosol] + 1,2-dihexadecanoyl-sn-glycerol 3-phosphate [extracellular space] + Phosphate [cytosol] | several | - | NERG_01573-t26_1-p1 | -
PE140abcppc: Phosphatidylethanolamine transport via ABC system (n-C14:0, periplasm) | ATP [cytosol] + H2O [cytosol] + Phosphatidylethanolamine (ditetradecanoyl, n-C14:0) [cytosol] -> ADP [cytosol] + H+ [cytosol] + Phosphatidylethanolamine (ditetradecanoyl, n-C14:0) [extracellular space] + Phosphate [cytosol] | several | - | NERG_01573-t26_1-p1 | -
TUNGSabcppc: Tungstate transport via ABC system (periplasm) | ATP [cytosol] + H2O [cytosol] + Tungstate [extracellular space] -> ADP [cytosol] + H+ [cytosol] + Phosphate [cytosol] + Tungstate [cytosol] | several | - | NERG_01906-t26_1-p1 | -
PG160abcppc: Phosphatidylglycerol transport via ABC system (n-C16:0, periplasm) | ATP [cytosol] + H2O [cytosol] + Phosphatidylglycerol (dihexadecanoyl, n-C16:0) [cytosol] -> ADP [cytosol] + H+ [cytosol] + Phosphatidylglycerol (dihexadecanoyl, n-C16:0) [extracellular space] + Phosphate [cytosol] | several | - | NERG_01573-t26_1-p1 | -
PGP120abcppc: Phosphatidylglycerophosphate transport via ABC system (n-C12:0, periplasm) | ATP [cytosol] + H2O [cytosol] + Phosphatidylglycerophosphate (didodecanoyl, n-C12:0) [cytosol] -> ADP [cytosol] + H+ [cytosol] + Phosphatidylglycerophosphate (didodecanoyl, n-C12:0) [extracellular space] + Phosphate [cytosol] | several | - | NERG_01573-t26_1-p1 | -
PGP141abcppc: Phosphatidylglycerophosphate transport via ABC system (n-C14:1, periplasm) | ATP [cytosol] + H2O [cytosol] + Phosphatidylglycerophosphate (ditetradec-7-enoyl, n-C14:1) [cytosol] -> ADP [cytosol] + H+ [cytosol] + Phosphatidylglycerophosphate (ditetradec-7-enoyl, n-C14:1) [extracellular space] + Phosphate [cytosol] | several | - | NERG_01573-t26_1-p1 | -
SO3abcppc: Sulfite transport via ABC system (periplasm) | ATP [cytosol] + H2O [cytosol] + Sulfite [extracellular space] -> ADP [cytosol] + H+ [cytosol] + Phosphate [cytosol] + Sulfite [cytosol] | several | - | NERG_01906-t26_1-p1 | -
Protein_t | protein [cytosol] -> protein [extracellular] | several | - | - | -
MGt5: Magnesium transport in/out via permease (no H+) | Magnesium [cytosol] -> Magnesium [extracellular space] | several | - | NERG_00367-t26_1-p1 | -
MG2abc: Magnesium transport via ABC system | ATP [cytosol] + H2O [cytosol] + Magnesium [extracellular space] -> ADP [cytosol] + H+ [cytosol] + Magnesium [cytosol] + Phosphate [cytosol] | several | 3.6.3.2 | NERG_02045-t26_1-p1 | -
NIt5: Nickel transport in/out via permease(noH+) | Nickel [cytosol] -> Nickel [extracellular space] | several | - | NERG_00367-t26_1-p1 | -
NIabc: Nickel transport via ABC system | ATP [cytosol] + H2O [cytosol] + Nickel [extracellular space] -> ADP [cytosol] + H+ [cytosol] + Nickel [cytosol] + Phosphate [cytosol] | several | 3.6.3.24 | - | -
ACTNabc: Acetoin transport via ABC system | R Acetoin [extracellular space] + ATP [cytosol] + H2O [cytosol] -> R Acetoin [cytosol] + ADP [cytosol] + H+ [cytosol] + Phosphate [cytosol] | several | - | NERG_02085-t26_1-p1 | -
ACTNabc1: Acetoin efflux  via ABC system | R Acetoin [cytosol] + ATP [cytosol] + H2O [cytosol] -> R Acetoin [extracellular space] + ADP [cytosol] + H+ [cytosol] + Phosphate [cytosol] | several | - | NERG_02085-t26_1-p1 | -

Genes: NERG_01988-t26_1-p1, NERG_02095-t26_1-p1, NERG_00367-t26_1-p1, NERG_02085-t26_1-p1, NERG_02045-t26_1-p1, NERG_00669-t26_1-p1, NERG_01906-t26_1-p1, NERG_01573-t26_1-p1, NERG_02357-t26_1-p1, NERG_00783-t26_1-p1, NERG_00324-t26_1-p1, NERG_02008-t26_1-p1, NERG_02236-t26_1-p1